One subsystem of Path2Models BMID000000140416, a genome-scale metabolic model of Methanocorpusculum labreanum (strain ATCC 43576 / DSM 4855 / Z): 2 reactions and 3 genes.
The model assigns no subsystems; reactions are grouped by the KEGG pathway of their KEGG reaction, so a group may be only a fragment of its pathway. Arrows are two-way because the pipeline did not curate directions.

1. UTP:alpha-D-glucose-1-phosphate uridylyltransferase, EC 2.7.7.9
   H(+) + diphosphate(3-) + UDP-D-glucose(2-) <=> H(+) + UTP (3-) + alpha-D-glucose 1-phosphate(2-)  (intracellular)
   Genes: galU [Mlab_0899] or MetaCyc_GH7C_926_MONOMER

2. L-ribulose-5-phosphate 3-epimerase, EC 5.-.-.-, 5.1.3.1, 5.1.3.22
   L-xylulose 5-phosphate(2-) <=> L-ribulose 5-phosphate(2-)  (intracellular)
   Genes: MetaCyc_GH7C_1020_MONOMER

Genes: galU, MetaCyc_GH7C_926_MONOMER, MetaCyc_GH7C_1020_MONOMER

Subsystem: Pentose and glucuronate interconversions